AGORA2 Escherichia coli KTE147: O-glycan degradation
Organism: Escherichia coli KTE147
5 reactions and 2 genes.

1. GD1b synthase
   CMP-N-acetyl-beta-neuraminate(2-) + ganglioside GM1 <-> CMP + GD1b + H+  (cytosol)
   Genes: A313_RS04965

2. GD2 synthase
   N-Acetyl-D-galactosaminyl-1,4-beta-N-acetylneuraminyl-2,3-alpha-D- galactosyl-1,4-beta-D-glucosylceramide + CMP-N-acetyl-beta-neuraminate(2-) <-> CMP + GD2 + H+  (cytosol)
   Genes: A313_RS04965

3. GQ1 synthase
   CMP-N-acetyl-beta-neuraminate(2-) + GT1a <-> CMP + GQ1 + H+  (cytosol)
   Genes: A313_RS04965

4. GT1b synthase
   CMP-N-acetyl-beta-neuraminate(2-) + N-acetylneuraminosyl-D-galactosyl-N-acetyl-D-galactosaminyl-(N-acetylneuraminosyl)-D-galactosyl-D-glucosylceramide dianion <-> CMP + GT1b + H+  (cytosol)
   Genes: A313_RS04965

5. Sialidase, Cytosol (Neu2)
   GT1b + H2O -> N-acetylneuraminate + GD1b  (cytosol)
   Genes: WP_000871482.1

Genes: A313_RS04965, WP_000871482.1